SRR9220652.asm1 (Gibbons-Lab/2021_microbiome_course_data): Fatty acid synthesis
Organism: an organism or community that the file does not name
4 reactions and 8 genes.
The model file names no subsystems; reactions are grouped by the subsystem or pathway that their identifiers have in BiGG, VMH, KEGG or MetaCyc, so a group may be only a fragment of its pathway.

reaction | equation | compartment | EC | gene rule | PMID
Fatty acid biosynthesis (n-C14:1) | Dodecanoyl-ACP (n-C12:0ACP) + 2 H+ + Malonyl-[acyl-carrier protein] + NADPH => Acyl carrier protein + CO2 + H2O + NADP+ + Cis-tetradec-7-enoyl-[acyl-carrier protein] (n-C14:1) | cytosol | - | (k141_104_3 and k141_136_40 and k141_136_42) or (k141_104_3 and k141_136_40 and k141_136_42 and k141_136_43) | -
B-ketoacyl synthetase (octadecanoate) | Acetyl-CoA + 23 H+ + 8 Malonyl CoA + 16 NADPH => 8 CO2 + 9 CoA + 7 H2O + 16 NADP+ + Octadecanoate (n-C18:0) | cytosol | 2.3.1.41 | (k141_136_42 and k141_136_43 and k141_136_44 and k141_136_46 and k141_95_7) or (k141_0_10 and k141_136_40 and k141_136_42 and k141_136_43 and k141_136_44 and k141_136_46) | -
B-ketoacyl synthetase (n-C18:1) | Acetyl-CoA + 22 H+ + 8 Malonyl CoA + 15 NADPH => 8 CO2 + 9 CoA + 7 H2O + 15 NADP+ + Octadecenoate (n-C18:1) | cytosol | - | (k141_136_42 and k141_136_43 and k141_136_44 and k141_136_46 and k141_95_7) or (k141_0_10 and k141_136_40 and k141_136_42 and k141_136_43 and k141_136_44 and k141_136_46) | -
B-ketoacyl synthetase (n-C16:1) | Acetyl-CoA + 19 H+ + 7 Malonyl CoA + 13 NADPH => 7 CO2 + 8 CoA + 6 H2O + Hexadecenoate (n-C16:1) + 13 NADP+ | cytosol | - | (k141_136_42 and k141_136_43 and k141_136_44 and k141_136_46 and k141_95_7) or (k141_0_10 and k141_136_40 and k141_136_42 and k141_136_43 and k141_136_44 and k141_136_46) | -

Genes: k141_104_3, k141_136_40, k141_136_42, k141_136_43, k141_136_44, k141_136_46, k141_95_7, k141_0_10